One subsystem of AGORA2 Staphylococcus aureus M1103, a genome-scale metabolic model of Staphylococcus aureus M1103, version 2.01: 3 reactions and 4 genes.

1. prephenate dehydrogenase, EC 1.3.1.12
   NAD+ + Prephenate → 3-(4-hydroxyphenyl)pyruvate + CO2 + NADH  (cytosol)
   Genes: 1158469.3.2120_15.peg

2. Tyrosine Transaminase, EC 2.6.1.1, 2.6.1.5, 2.6.1.57, 2.6.1.9
   2-Oxoglutarate + L-tyrosine ⇌ 3-(4-hydroxyphenyl)pyruvate + L-glutamate  (cytosol)
   Genes: 1158469.3.1481_17.peg or 1158469.3.25_21.peg

3. PrephenateNADP+ oxidoreductase(decarboxylating), EC 1.3.1.13
   NADP+ + Prephenate → 3-(4-hydroxyphenyl)pyruvate + CO2 + NADPH  (cytosol)
   Genes: U5S_RS14665

Genes: 1158469.3.2120_15.peg, U5S_RS14665, 1158469.3.1481_17.peg, 1158469.3.25_21.peg

Subsystem: Tyrosine metabolism